Chloroalkane and chloroalkene degradation - Serratia sp. Tan611
KEGG pathway sert00625
Organism: Serratia sp. Tan611 (Prokaryotes > Bacteria > Enterobacteria > Serratia)
The steps and any description are KEGG's general ones. This genome's genes are matched to them by orthology.
Only part of this genome's gene assignments is listed here.
Class: Metabolism > Xenobiotics biodegradation and metabolism

Reactions:
  Formaldehyde => Formate. Formaldehyde + NAD+ + H2O <=> Formate + NADH + H+ (R00604, EC 1.2.1.46). Catalysed by glutathione-independent formaldehyde dehydrogenase: fdhA (TAN611_2457).
  trans-3-Chloro-2-propene-1-ol => trans-3-Chloroallyl aldehyde. trans-3-Chloro-2-propene-1-ol + NAD+ <=> trans-3-Chloroallyl aldehyde + NADH + H+ (R05233, EC 1.1.1.1). Catalysed by S-(hydroxymethyl)glutathione dehydrogenase / alcohol dehydrogenase: frmA (TAN611_1585); acetaldehyde dehydrogenase / alcohol dehydrogenase: adhE (TAN611_0032), adhE (TAN611_2632); alcohol dehydrogenase, propanol-preferring: adhP (TAN611_4405).
  cis-3-Chloro-2-propene-1-ol => cis-3-Chloroallyl aldehyde. cis-3-Chloro-2-propene-1-ol + NAD+ <=> cis-3-Chloroallyl aldehyde + NADH + H+ (R05234, EC 1.1.1.1). Catalysed by S-(hydroxymethyl)glutathione dehydrogenase / alcohol dehydrogenase: frmA; acetaldehyde dehydrogenase / alcohol dehydrogenase: adhE; alcohol dehydrogenase, propanol-preferring: adhP.
